Methionine and cysteine metabolism in Staphylococcus aureus M1578
Subsystem of AGORA2 Staphylococcus aureus M1578, a genome-scale metabolic model of Staphylococcus aureus M1578, version 2.01. It holds 19 reactions and 20 genes.

- 5 Methyltetrahydropteroyltri L glutamate + S-Adenosyl-L-homocysteine + H+ <-> S-Adenosyl-L-methionine + Tetrahydropteroyltri L glutamate in the cytosol. Methyltransferase (EC 2.1.1.-), encoded by UES_RS05585.
- S-Adenosyl-L-homocysteine + H2O <-> Adenine + S-Ribosyl-L-homocysteine in the cytosol. S-adenosylhomocysteine nucleosidase reversible (EC 3.2.2.9), encoded by UES_RS11640 and UES_RS11640.
- S-Ribosyl-L-homocysteine -> 4,5-dihydroxy-2,3-pentanedione + L-homocysteine in the cytosol. S-ribosylhomocysteine cleavage enzyme (EC 4.4.1.21), encoded by UES_RS14420.
- L-homocysteine + L-serine -> L-cystathionine + H2O in the cytosol. Cystathionine Beta-Synthase (EC 4.2.1.22), encoded by 1158506.3.379_8.peg or 1158506.3.434_5.peg.
- L-cystathionine + H2O -> 2-Oxobutanoate + L-cysteine + Ammonium in the cytosol. Cystathionine G-Lyase (EC 4.4.1.1), encoded by UES_RS05965.
- H2O + O-Succinyl-L-homoserine <-> 2-Oxobutanoate + H+ + Ammonium + Succinate in the cytosol. O-succinylhomoserine lyase (elimination), reversible (EC 4.2.99.9), encoded by UES_RS05600.
- L-cysteine + O-Succinyl-L-homoserine <-> L-cystathionine + H+ + Succinate in the cytosol. O-succinylhomoserine lyase reversible (EC 4.2.99.9), encoded by UES_RS05600.
- L-cystathionine + H2O -> L-homocysteine + Ammonium + Pyruvate in the cytosol. cystathionine b-lyase (EC 4.4.1.8), encoded by UES_RS05595.
- 5-Methyltetrahydrofolate + L-homocysteine -> H+ + L-methionine + 5,6,7,8-Tetrahydrofolate in the cytosol. Methionine Synthase (EC 2.1.1.13), no gene assigned.
- ATP + H2O + L-methionine -> S-Adenosyl-L-methionine + phosphate + Diphosphate in the cytosol. Methionine Adenosyltransferase (EC 2.5.1.6), encoded by UES_RS12550.
- L-Methionine Sulfoxide + Reduced thioredoxin <-> H2O + L-methionine + Oxidized thioredoxin in the cytosol. L-methionine-S-oxide reductase, reversible (EC 1.8.4.13, 1.8.4.14), encoded by UES_RS17005 or UES_RS10785.
- O-Acetyl-L-serine + Reduced thioredoxin + thiosulfate(2-) <-> Acetate + L-cysteine + H+ + Sulfite + Oxidized thioredoxin in the cytosol. cysteine synthase (Thiosulfate) (EC 2.5.1.47), encoded by UES_RS04410 or UES_RS06245.
- L-cysteine + H2O -> Hydrogen sulfide + Ammonium + Pyruvate in the cytosol. Cysteine Desulfhydrase (EC 4.4.1.1), encoded by UES_RS05965 or UES_RS05595.
- O-Acetyl-L-serine + Hydrogen sulfide -> Acetate + L-cysteine + H+ in the cytosol. cysteine synthase (EC 2.5.1.47), encoded by 1158506.3.379_8.peg or 1158506.3.434_5.peg.
- O-Acetyl-L-homoserine + L-cysteine -> Acetate + L-cystathionine + H+ in the cytosol. O-Acetyl-L-homoserine succinate-lyase (adding cysteine) (EC 2.5.1.48), encoded by 1158506.3.304.peg.
- 5 Methyltetrahydropteroyltri L glutamate + L-homocysteine -> L-methionine + Tetrahydropteroyltri L glutamate in the cytosol. 5 methyltetrahydropteroyltriglutamate homocysteine S methyltransferase (EC 2.1.1.14), encoded by 1158506.3.301_18.peg.
- Acetyl-CoA + L-homoserine <-> O-Acetyl-L-homoserine + CoA in the cytosol. homoserine O-trans-acetylase (EC 2.3.1.31), encoded by 1158506.3.2630.peg.
- Acetyl-CoA + L-serine -> O-Acetyl-L-serine + CoA in the cytosol. Serine acetyltransferase (EC 2.3.1.30), encoded by 1158506.3.1305_3.peg or 1158506.3.450_1.peg.
- L-serine -> Ammonium + Pyruvate in the cytosol. L-Serine Ammonia-Lyase Ec:4.3.1.17, encoded by UES_RS16360 and UES_RS16355.

Genes: UES_RS05585, UES_RS11640, UES_RS05965, UES_RS05595, 1158506.3.379_8.peg, 1158506.3.434_5.peg, UES_RS04410, UES_RS06245, 1158506.3.2630.peg, UES_RS12550, 1158506.3.304.peg, UES_RS17005, UES_RS10785, 1158506.3.301_18.peg, UES_RS14420, 1158506.3.1305_3.peg, 1158506.3.450_1.peg, UES_RS05600, UES_RS16360, UES_RS16355